Pathway: Metabolic pathways - Vreelandella alkaliphila (part 3 of 9)
KEGG pathway halk01100
Organism: Vreelandella alkaliphila (Prokaryotes > Bacteria > other Gammaproteobacteria > Vreelandella)
Genes are placed on KEGG's reference pathway by orthology. The organism may not use every step.

## Pyridoxal phosphate biosynthesis, erythrose-4P => pyridoxal-P (module M00124, complete in this genome)
5) 2-Amino-3-oxo-4-phosphonooxybutyrate <=> 3-Amino-2-oxopropyl phosphate. 2-Amino-3-oxo-4-phosphonooxybutyrate <=> 3-Amino-2-oxopropyl phosphate + CO2 (R07406, EC 1.1.1.262). Catalysed by 4-hydroxythreonine-4-phosphate dehydrogenase: pdxA.
6) 3-Amino-2-oxopropyl phosphate <=> Pyridoxine phosphate. 3-Amino-2-oxopropyl phosphate + 1-Deoxy-D-xylulose 5-phosphate <=> Pyridoxine phosphate + Orthophosphate + 2 H2O (R05838, EC 2.6.99.2). Catalysed by pyridoxine 5-phosphate synthase: CUU95_13940.
7) Pyridoxine phosphate <=> Pyridoxal phosphate. Pyridoxine phosphate + Oxygen <=> Hydrogen peroxide + Pyridoxal phosphate (R00278, EC 1.4.3.5). Catalysed by pyridoxamine 5'-phosphate oxidase: pdxH (CUU95_15430).

## Betaine degradation, bacteria, betaine => pyruvate (module M00975, complete in this genome)
1) Betaine <=> N,N-Dimethylglycine. Betaine + NADH + H+ + Oxygen <=> N,N-Dimethylglycine + NAD+ + Formaldehyde + H2O (R13016, EC 1.14.13.251). Catalysed by glycine betaine monooxygenase A: CUU95_03895; glycine betaine monooxygenase B: CUU95_03890.
2) N,N-Dimethylglycine <=> Sarcosine. N,N-Dimethylglycine + 2 Oxidized ferredoxin + H2O <=> Sarcosine + Formaldehyde + 2 Reduced ferredoxin + 2 H+ (R13028, EC 1.5.7.3). Catalysed by N,N-dimethylglycine/sarcosine dehydrogenase: CUU95_03940; N,N-dimethylglycine/sarcosine dehydrogenase ferredoxin subunit: CUU95_03935; N,N-dimethylglycine/sarcosine catabolism electron transfer flavoprotein subunit alpha: CUU95_03930; N,N-dimethylglycine/sarcosine catabolism electron transfer flavoprotein subunit beta: CUU95_03925.
3) Sarcosine <=> Glycine. Sarcosine + H2O + Oxygen <=> Glycine + Formaldehyde + Hydrogen peroxide (R00610, EC 1.5.3.1). Catalysed by sarcosine oxidase, subunit alpha: CUU95_03870; sarcosine oxidase, subunit beta: CUU95_03880; sarcosine oxidase, subunit delta: CUU95_03875; sarcosine oxidase, subunit gamma: CUU95_03865. Alternatively: Sarcosine + Tetrahydrofolate + Oxygen <=> Glycine + 5,10-Methylenetetrahydrofolate + Hydrogen peroxide (R12967, EC 1.5.3.24). Catalysed by sarcosine oxidase, subunit alpha: CUU95_03870; sarcosine oxidase, subunit beta: CUU95_03880; sarcosine oxidase, subunit delta: CUU95_03875; sarcosine oxidase, subunit gamma: CUU95_03865. Alternatively: Sarcosine + 2 Oxidized ferredoxin + H2O <=> Glycine + Formaldehyde + 2 Reduced ferredoxin + 2 H+ (R13029, EC 1.5.7.3). Catalysed by N,N-dimethylglycine/sarcosine dehydrogenase: CUU95_03940; N,N-dimethylglycine/sarcosine dehydrogenase ferredoxin subunit: CUU95_03935; N,N-dimethylglycine/sarcosine catabolism electron transfer flavoprotein subunit alpha: CUU95_03930; N,N-dimethylglycine/sarcosine catabolism electron transfer flavoprotein subunit beta: CUU95_03925.
4) Glycine <=> L-Serine. 5,10-Methylenetetrahydrofolate + Glycine + H2O <=> Tetrahydrofolate + L-Serine (R00945, EC 2.1.2.1). Catalysed by glycine hydroxymethyltransferase: glyA (CUU95_03885), glyA (CUU95_12190).
5) L-Serine <=> Pyruvate. L-Serine <=> Pyruvate + Ammonia (R00220, EC 4.3.1.17, 4.3.1.19). Catalysed by L-serine dehydratase: CUU95_03855, CUU95_10640; threonine dehydratase: ilvA (CUU95_05780).

## UDP-MurNAc biosynthesis, Fru-6P => UDP-MurNAc (module M00995, complete in this genome)
1) D-Fructose 6-phosphate <=> D-Glucosamine 6-phosphate. L-Glutamine + D-Fructose 6-phosphate <=> L-Glutamate + D-Glucosamine 6-phosphate (R00768, EC 2.6.1.16). Catalysed by glutamine---fructose-6-phosphate transaminase (isomerizing): CUU95_00890, glmS (CUU95_12740).
2) D-Glucosamine 6-phosphate <=> alpha-D-Glucosamine 1-phosphate. alpha-D-Glucosamine 1-phosphate <=> D-Glucosamine 6-phosphate (R02060, EC 5.4.2.10). Catalysed by phosphoglucosamine mutase: CUU95_04230.
3) alpha-D-Glucosamine 1-phosphate <=> N-Acetyl-alpha-D-glucosamine 1-phosphate. Acetyl-CoA + alpha-D-Glucosamine 1-phosphate <=> CoA + N-Acetyl-alpha-D-glucosamine 1-phosphate (R05332, EC 2.3.1.157). Catalysed by bifunctional UDP-N-acetylglucosamine pyrophosphorylase / glucosamine-1-phosphate N-acetyltransferase: glmU (CUU95_06085).
4) N-Acetyl-alpha-D-glucosamine 1-phosphate <=> UDP-N-acetyl-alpha-D-glucosamine. UTP + N-Acetyl-alpha-D-glucosamine 1-phosphate <=> Diphosphate + UDP-N-acetyl-alpha-D-glucosamine (R00416, EC 2.7.7.23). Catalysed by bifunctional UDP-N-acetylglucosamine pyrophosphorylase / glucosamine-1-phosphate N-acetyltransferase: glmU.
5) UDP-N-acetyl-alpha-D-glucosamine <=> UDP-N-acetyl-3-(1-carboxyvinyl)-D-glucosamine. Phosphoenolpyruvate + UDP-N-acetyl-alpha-D-glucosamine <=> UDP-N-acetyl-3-(1-carboxyvinyl)-D-glucosamine + Orthophosphate (R00660, EC 2.5.1.7). Catalysed by UDP-N-acetylglucosamine 1-carboxyvinyltransferase: murA (CUU95_13430).
6) UDP-N-acetyl-3-(1-carboxyvinyl)-D-glucosamine <=> UDP-N-acetylmuramate. UDP-N-acetylmuramate + NAD+ <=> UDP-N-acetyl-3-(1-carboxyvinyl)-D-glucosamine + NADH + H+ (R03191, EC 1.3.1.98). Catalysed by UDP-N-acetylmuramate dehydrogenase: CUU95_13685. Alternatively: UDP-N-acetylmuramate + NADP+ <=> UDP-N-acetyl-3-(1-carboxyvinyl)-D-glucosamine + NADPH + H+ (R03192, EC 1.3.1.98). Catalysed by UDP-N-acetylmuramate dehydrogenase: CUU95_13685.

## Tryptophan biosynthesis, chorismate => tryptophan (module M00023, complete in this genome)
1) Chorismate <=> Anthranilate. Chorismate + Ammonia <=> Anthranilate + Pyruvate + H2O (R00985, EC 4.1.3.27). Catalysed by anthranilate synthase component I: CUU95_13995; anthranilate synthase component II: CUU95_13990, CUU95_18115. Alternatively: Chorismate + L-Glutamine <=> Anthranilate + Pyruvate + L-Glutamate (R00986, EC 4.1.3.27). Catalysed by anthranilate synthase component I: CUU95_13995; anthranilate synthase component II: CUU95_13990, CUU95_18115.
2) Anthranilate <=> N-(5-Phospho-D-ribosyl)anthranilate. N-(5-Phospho-D-ribosyl)anthranilate + Diphosphate <=> Anthranilate + 5-Phospho-alpha-D-ribose 1-diphosphate (R01073, EC 2.4.2.18). Catalysed by anthranilate phosphoribosyltransferase: trpD (CUU95_18110).
3) N-(5-Phospho-D-ribosyl)anthranilate <=> 1-(2-Carboxyphenylamino)-1-deoxy-D-ribulose 5-phosphate (R03509, EC 5.3.1.24). Catalysed by phosphoribosylanthranilate isomerase: CUU95_16370.
4) 1-(2-Carboxyphenylamino)-1-deoxy-D-ribulose 5-phosphate <=> Indoleglycerol phosphate. 1-(2-Carboxyphenylamino)-1-deoxy-D-ribulose 5-phosphate <=> Indoleglycerol phosphate + CO2 + H2O (R03508, EC 4.1.1.48). Catalysed by indole-3-glycerol phosphate synthase: CUU95_18105.
5) Indoleglycerol phosphate <=> L-Tryptophan. L-Serine + Indoleglycerol phosphate <=> L-Tryptophan + D-Glyceraldehyde 3-phosphate + H2O (R02722, EC 4.2.1.20). Catalysed by tryptophan synthase alpha chain: CUU95_11550, CUU95_16360; tryptophan synthase beta chain: trpB (CUU95_11545), trpB (CUU95_16365).

## Ornithine biosynthesis, glutamate => ornithine (module M00028, complete in this genome)
1) L-Glutamate <=> N-Acetyl-L-glutamate. Acetyl-CoA + L-Glutamate <=> CoA + N-Acetyl-L-glutamate (R00259, EC 2.3.1.1). Catalysed by glutamate N-acetyltransferase / amino-acid N-acetyltransferase: argJ (CUU95_13620); amino-acid N-acetyltransferase: CUU95_02215.
2) N-Acetyl-L-glutamate <=> N-Acetyl-L-glutamate 5-phosphate. ATP + N-Acetyl-L-glutamate <=> ADP + N-Acetyl-L-glutamate 5-phosphate (R02649, EC 2.7.2.8). Catalysed by acetylglutamate kinase: argB (CUU95_03500).
3) N-Acetyl-L-glutamate 5-phosphate <=> N-Acetyl-L-glutamate 5-semialdehyde. N-Acetyl-L-glutamate 5-semialdehyde + Orthophosphate + NADP+ <=> N-Acetyl-L-glutamate 5-phosphate + NADPH + H+ (R03443, EC 1.2.1.38). Catalysed by N-acetyl-gamma-glutamyl-phosphate reductase: CUU95_05975.
4) N-Acetyl-L-glutamate 5-semialdehyde <=> N-Acetylornithine. N-Acetylornithine + 2-Oxoglutarate <=> N-Acetyl-L-glutamate 5-semialdehyde + L-Glutamate (R02283, EC 2.6.1.11). Catalysed by acetylornithine/N-succinyldiaminopimelate aminotransferase: CUU95_11215.
5) N-Acetylornithine <=> L-Ornithine. N-Acetylornithine + H2O <=> Acetate + L-Ornithine (R00669, EC 3.5.1.16). Catalysed by acetylornithine deacetylase: CUU95_04595, argE (CUU95_04630). Alternatively: N-Acetylornithine + L-Glutamate <=> L-Ornithine + N-Acetyl-L-glutamate (R02282, EC 2.3.1.35). Catalysed by glutamate N-acetyltransferase / amino-acid N-acetyltransferase: argJ.

## Glyoxylate cycle (module M00012, complete in this genome)
1) Acetyl-CoA + Oxaloacetate <=> Citrate. Reaction R00351 (gltA, CUU95_18040), as in step 1 of module M00009.
2) Citrate <=> cis-Aconitate. Reaction R01325 (acnB, acnA), as in step 2 of module M00009.
3) cis-Aconitate <=> Isocitrate. Reaction R01900 (acnB, acnA), as in step 2 of module M00009.
4) Isocitrate <=> Glyoxylate. Isocitrate <=> Succinate + Glyoxylate (R00479, EC 4.1.3.1). Catalysed by isocitrate/methylisocitrate lyase: CUU95_00775.
5) Acetyl-CoA + Glyoxylate <=> (S)-Malate. (S)-Malate + CoA <=> Acetyl-CoA + H2O + Glyoxylate (R00472, EC 2.3.3.9). Catalysed by malate synthase: CUU95_06645.
6) (S)-Malate <=> Oxaloacetate. Reaction R00342 (CUU95_12395), as in step 10 of module M00009.

## Threonine biosynthesis, aspartate => homoserine => threonine (module M00018, complete in this genome)
1) L-Aspartate <=> 4-Phospho-L-aspartate. Reaction R00480 (CUU95_02390), as in step 1 of module M00016.
2) 4-Phospho-L-aspartate <=> L-Aspartate 4-semialdehyde. Reaction R02291 (asd), as in step 2 of module M00016.
3) L-Aspartate 4-semialdehyde <=> L-Homoserine. L-Homoserine + NAD+ <=> L-Aspartate 4-semialdehyde + NADH + H+ (R01773, EC 1.1.1.3). Catalysed by homoserine dehydrogenase: CUU95_03650. Alternatively: L-Homoserine + NADP+ <=> L-Aspartate 4-semialdehyde + NADPH + H+ (R01775, EC 1.1.1.3). Catalysed by homoserine dehydrogenase: CUU95_03650.
4) L-Homoserine <=> O-Phospho-L-homoserine. ATP + L-Homoserine <=> ADP + O-Phospho-L-homoserine (R01771, EC 2.7.1.39). Catalysed by homoserine kinase type II: CUU95_09250.
5) O-Phospho-L-homoserine <=> L-Threonine. O-Phospho-L-homoserine + H2O <=> L-Threonine + Orthophosphate (R01466, EC 4.2.3.1). Catalysed by threonine synthase: CUU95_03645.

## Pyrimidine deoxyribonucleotide biosynthesis, UDP => dTTP (module M00938, complete in this genome)
1) UDP <=> dUDP. Reaction R02018 (CUU95_05225, CUU95_13820, nrdF), as in step 7 of module M00053.
2) dUDP <=> dUTP. Reaction R02331 (CUU95_02875), as in step 8 of module M00053.
3) dUTP <=> dUMP. dUTP + H2O <=> dUMP + Diphosphate (R02100, EC 3.6.1.23). Catalysed by dUTP diphosphatase: CUU95_03490.
4) dUMP <=> dTMP. dUMP + 5,10-Methylenetetrahydrofolate <=> Dihydrofolate + dTMP (R02101, EC 2.1.1.45). Catalysed by thymidylate synthase: CUU95_12435.
5) dTMP <=> dTDP. ATP + dTMP <=> ADP + dTDP (R02094, EC 2.7.4.9). Catalysed by dTMP kinase: CUU95_13760.
6) dTDP <=> dTTP. ATP + dTDP <=> ADP + dTTP (R02093, EC 2.7.4.6). Catalysed by nucleoside-diphosphate kinase: CUU95_02875.

## Adenine ribonucleotide degradation, AMP => Urate (module M00958, complete in this genome)
1) AMP <=> IMP. Reaction R00181. No gene is listed for this step.
2) IMP <=> Inosine. IMP + H2O <=> Inosine + Orthophosphate (R01126, EC 3.1.3.5, 3.1.3.-). Catalysed by 5'/3'-nucleotidase: CUU95_10505; GMP/IMP 5'-nucleotidase: CUU95_12340.
3) From the substrate of step 1: AMP <=> Adenosine. AMP + H2O <=> Adenosine + Orthophosphate (R00183, EC 3.1.3.5). Catalysed by 5'/3'-nucleotidase: CUU95_10505.
4) Adenosine <=> Inosine. Adenosine + H2O <=> Inosine + Ammonia (R01560, EC 3.5.4.4). Catalysed by purine-nucleoside/S-methyl-5'-thioadenosine phosphorylase / adenosine deaminase: CUU95_09065.
5) Inosine <=> Hypoxanthine. Inosine + Orthophosphate <=> Hypoxanthine + alpha-D-Ribose 1-phosphate (R01863, EC 2.4.2.1). Catalysed by purine-nucleoside phosphorylase: deoD (CUU95_01530); purine-nucleoside/S-methyl-5'-thioadenosine phosphorylase / adenosine deaminase: CUU95_09065.
6) Hypoxanthine <=> Xanthine. Hypoxanthine + NAD+ + H2O <=> Xanthine + NADH + H+ (R01768, EC 1.17.1.4). Catalysed by xanthine dehydrogenase small subunit: xdhA (CUU95_04275), xdhA (CUU95_15950); xanthine dehydrogenase large subunit: xdhB (CUU95_04280), xdhB (CUU95_15955).
7) Xanthine <=> Urate. Xanthine + NAD+ + H2O <=> Urate + NADH + H+ (R02103, EC 1.17.1.4). Catalysed by xanthine dehydrogenase small subunit: xdhA; xanthine dehydrogenase large subunit: xdhB.

## Guanine ribonucleotide biosynthesis, IMP => GDP,GTP (module M00050, complete in this genome)
1) IMP <=> Xanthosine 5'-phosphate. IMP + NAD+ + H2O <=> Xanthosine 5'-phosphate + NADH + H+ (R01130, EC 1.1.1.205). Catalysed by IMP dehydrogenase: CUU95_02180.
2) Xanthosine 5'-phosphate <=> GMP. ATP + Xanthosine 5'-phosphate + Ammonia <=> AMP + Diphosphate + GMP (R01230, EC 6.3.5.2). Catalysed by GMP synthase (glutamine-hydrolysing): CUU95_01600, CUU95_02175. Alternatively: ATP + Xanthosine 5'-phosphate + L-Glutamine + H2O <=> AMP + Diphosphate + GMP + L-Glutamate (R01231, EC 6.3.5.2). Catalysed by GMP synthase (glutamine-hydrolysing): CUU95_01600, CUU95_02175.
3) GMP <=> GDP. ATP + GMP <=> ADP + GDP (R00332, EC 2.7.4.8). Catalysed by guanylate kinase: CUU95_06225.
4) GDP <=> GTP. ATP + GDP <=> ADP + GTP (R00330, EC 2.7.4.6). Catalysed by nucleoside-diphosphate kinase: CUU95_02875.

## Pyrimidine ribonucleotide biosynthesis, UMP => UDP/UTP,CDP/CTP (module M00052, complete in this genome)
1) UMP <=> UDP. ATP + UMP <=> ADP + UDP (R00158, EC 2.7.4.22). Catalysed by uridylate kinase: CUU95_03385.
2) UDP <=> UTP. ATP + UDP <=> ADP + UTP (R00156, EC 2.7.4.6). Catalysed by nucleoside-diphosphate kinase: CUU95_02875.
3) UTP <=> CTP. ATP + UTP + Ammonia <=> ADP + Orthophosphate + CTP (R00571, EC 6.3.4.2). Catalysed by CTP synthase: pyrG (CUU95_02460). Alternatively: ATP + UTP + L-Glutamine + H2O <=> ADP + Orthophosphate + CTP + L-Glutamate (R00573, EC 6.3.4.2). Catalysed by CTP synthase: pyrG.
4) CTP <=> CDP. ATP + CDP <=> ADP + CTP (R00570, EC 2.7.4.6). Catalysed by nucleoside-diphosphate kinase: CUU95_02875.

## Ectoine biosynthesis, aspartate => ectoine (module M00033, complete in this genome)
1) L-Aspartate <=> 4-Phospho-L-aspartate. Reaction R00480 (CUU95_02390), as in step 1 of module M00016.
2) 4-Phospho-L-aspartate <=> L-Aspartate 4-semialdehyde. Reaction R02291 (asd), as in step 2 of module M00016.
3) L-Aspartate 4-semialdehyde <=> L-2,4-Diaminobutanoate. L-Glutamate + L-Aspartate 4-semialdehyde <=> 2-Oxoglutarate + L-2,4-Diaminobutanoate (R06977, EC 2.6.1.76). Catalysed by diaminobutyrate-2-oxoglutarate transaminase: ectB (CUU95_15320); L-2,4-diaminobutyrate transaminase: CUU95_10345.
4) L-2,4-Diaminobutanoate <=> N(gamma)-Acetyldiaminobutyrate. L-2,4-Diaminobutanoate + Acetyl-CoA <=> N(gamma)-Acetyldiaminobutyrate + CoA (R06978, EC 2.3.1.178). Catalysed by L-2,4-diaminobutyric acid acetyltransferase: ectA (CUU95_15315).
5) N(gamma)-Acetyldiaminobutyrate <=> Ectoine. N(gamma)-Acetyldiaminobutyrate <=> H2O + Ectoine (R06979, EC 4.2.1.108). Catalysed by L-ectoine synthase: CUU95_15325.

## ADP-LDmanHep biosynthesis, sedoheptulose-7P => ADP-LDmanHep (module M00064, complete in this genome)
1) Sedoheptulose 7-phosphate <=> D-glycero-beta-D-manno-Heptose 7-phosphate (R05645, EC 5.3.1.28). Catalysed by D-sedoheptulose 7-phosphate isomerase: CUU95_13505.
2) D-glycero-beta-D-manno-Heptose 7-phosphate <=> D-glycero-beta-D-manno-Heptose 1,7-bisphosphate. ATP + D-glycero-beta-D-manno-Heptose 7-phosphate <=> ADP + D-glycero-beta-D-manno-Heptose 1,7-bisphosphate (R05646, EC 2.7.1.167). Catalysed by D-beta-D-heptose 7-phosphate kinase / D-beta-D-heptose 1-phosphate adenosyltransferase: CUU95_05795.
3) D-glycero-beta-D-manno-Heptose 1,7-bisphosphate <=> D-glycero-beta-D-manno-Heptose 1-phosphate. D-glycero-beta-D-manno-Heptose 1,7-bisphosphate + H2O <=> D-glycero-beta-D-manno-Heptose 1-phosphate + Orthophosphate (R05647, EC 3.1.3.82). Catalysed by D-glycero-D-manno-heptose 1,7-bisphosphate phosphatase: CUU95_05855.
4) D-glycero-beta-D-manno-Heptose 1-phosphate <=> ADP-D-glycero-beta-D-manno-heptose. ATP + D-glycero-beta-D-manno-Heptose 1-phosphate <=> Diphosphate + ADP-D-glycero-beta-D-manno-heptose (R05644, EC 2.7.7.70). Catalysed by D-beta-D-heptose 7-phosphate kinase / D-beta-D-heptose 1-phosphate adenosyltransferase: CUU95_05795.
5) ADP-D-glycero-beta-D-manno-heptose <=> ADP-L-glycero-beta-D-manno-heptose (R05176, EC 5.1.3.20). Catalysed by ADP-L-glycero-D-manno-heptose 6-epimerase: CUU95_05835.

## NAD biosynthesis, aspartate => quinolinate => NAD (module M00115, complete in this genome)
1) L-Aspartate <=> Iminoaspartate. L-Aspartate + Oxygen <=> Iminoaspartate + Hydrogen peroxide (R00481, EC 1.4.3.16). Catalysed by L-aspartate oxidase: nadB (CUU95_17990).
2) Iminoaspartate <=> Quinolinate. Quinolinate + 2 H2O + Orthophosphate <=> Iminoaspartate + Glycerone phosphate (R04292, EC 2.5.1.72). Catalysed by quinolinate synthase: CUU95_09655.
3) Quinolinate <=> Nicotinate D-ribonucleotide. Nicotinate D-ribonucleotide + Diphosphate + CO2 <=> Quinolinate + 5-Phospho-alpha-D-ribose 1-diphosphate (R03348, EC 2.4.2.19). Catalysed by nicotinate-nucleotide pyrophosphorylase (carboxylating): CUU95_09840.
4) Nicotinate D-ribonucleotide <=> Deamino-NAD+. ATP + Nicotinate D-ribonucleotide <=> Diphosphate + Deamino-NAD+ (R03005, EC 2.7.7.1, 2.7.7.18). Catalysed by nicotinate-nucleotide adenylyltransferase: CUU95_16645; bifunctional NMN adenylyltransferase/nudix hydrolase: CUU95_15180.
5) Deamino-NAD+ <=> NAD+. ATP + Deamino-NAD+ + L-Glutamine + H2O <=> AMP + Diphosphate + NAD+ + L-Glutamate (R00257, EC 6.3.5.1). Catalysed by NAD+ synthase (glutamine-hydrolysing): CUU95_09050.

## Pantothenate biosynthesis, valine/L-aspartate => pantothenate (module M00119, complete in this genome)
1) L-Valine <=> 3-Methyl-2-oxobutanoic acid. Reaction R01214 (CUU95_02755, CUU95_03175), as in step 5 of module M00019.
2) 3-Methyl-2-oxobutanoic acid <=> 2-Dehydropantoate. 5,10-Methylenetetrahydrofolate + 3-Methyl-2-oxobutanoic acid + H2O <=> Tetrahydrofolate + 2-Dehydropantoate (R01226, EC 2.1.2.11). Catalysed by 3-methyl-2-oxobutanoate hydroxymethyltransferase: panB (CUU95_04150).
3) 2-Dehydropantoate <=> (R)-Pantoate. (R)-Pantoate + NADP+ <=> 2-Dehydropantoate + NADPH + H+ (R02472, EC 1.1.1.169). Catalysed by 2-dehydropantoate 2-reductase: CUU95_14100.
4) New starting compound: L-Aspartate <=> beta-Alanine. L-Aspartate <=> beta-Alanine + CO2 (R00489, EC 4.1.1.11, 4.1.1.15). Catalysed by aspartate 1-decarboxylase: CUU95_04160; glutamate decarboxylase: CUU95_09495.
5) (R)-Pantoate + beta-Alanine <=> Pantothenate. ATP + (R)-Pantoate + beta-Alanine <=> AMP + Diphosphate + Pantothenate (R02473, EC 6.3.2.1). Catalysed by pantoate--beta-alanine ligase: CUU95_04155.

## Pentose phosphate pathway, non-oxidative phase, fructose-6P => ribose-5P (module M00007, complete in this genome)
1) D-Fructose 6-phosphate + D-Glyceraldehyde 3-phosphate <=> D-Erythrose 4-phosphate + D-Xylulose 5-phosphate (R01067, EC 2.2.1.1). Catalysed by transketolase: tkt (CUU95_05610).
2) D-Erythrose 4-phosphate + D-Fructose 6-phosphate <=> Sedoheptulose 7-phosphate + D-Glyceraldehyde 3-phosphate. Sedoheptulose 7-phosphate + D-Glyceraldehyde 3-phosphate <=> D-Erythrose 4-phosphate + D-Fructose 6-phosphate (R08575, EC 2.2.1.2). Catalysed by transaldolase: tal (CUU95_17860).
3) Sedoheptulose 7-phosphate + D-Glyceraldehyde 3-phosphate <=> D-Ribose 5-phosphate + D-Xylulose 5-phosphate (R01641, EC 2.2.1.1). Catalysed by transketolase: tkt.
4) D-Xylulose 5-phosphate <=> D-Ribulose 5-phosphate. D-Ribulose 5-phosphate <=> D-Xylulose 5-phosphate (R01529, EC 5.1.3.1). Catalysed by ribulose-phosphate 3-epimerase: CUU95_00135.
5) D-Ribulose 5-phosphate <=> D-Ribose 5-phosphate. D-Ribose 5-phosphate <=> D-Ribulose 5-phosphate (R01056, EC 5.3.1.6). Catalysed by ribose 5-phosphate isomerase A: CUU95_05785.

## Coenzyme A biosynthesis, pantothenate => CoA (module M00120, complete in this genome)
1) Pantothenate <=> D-4'-Phosphopantothenate. ATP + Pantothenate <=> ADP + D-4'-Phosphopantothenate (R03018, EC 2.7.1.33). Catalysed by type III pantothenate kinase: CUU95_05065.
2) D-4'-Phosphopantothenate <=> (R)-4'-Phosphopantothenoyl-L-cysteine. CTP + D-4'-Phosphopantothenate + L-Cysteine <=> CMP + Diphosphate + (R)-4'-Phosphopantothenoyl-L-cysteine (R04231, EC 6.3.2.5). Catalysed by phosphopantothenoylcysteine decarboxylase / phosphopantothenate---cysteine ligase: coaBC (CUU95_03485).
3) (R)-4'-Phosphopantothenoyl-L-cysteine <=> Pantetheine 4'-phosphate. (R)-4'-Phosphopantothenoyl-L-cysteine <=> Pantetheine 4'-phosphate + CO2 (R03269, EC 4.1.1.36). Catalysed by phosphopantothenoylcysteine decarboxylase / phosphopantothenate---cysteine ligase: coaBC.
4) Pantetheine 4'-phosphate <=> Dephospho-CoA. ATP + Pantetheine 4'-phosphate <=> Diphosphate + Dephospho-CoA (R03035, EC 2.7.7.3). Catalysed by pantetheine-phosphate adenylyltransferase: CUU95_09380.
5) Dephospho-CoA <=> CoA. ATP + Dephospho-CoA <=> ADP + CoA (R00130, EC 2.7.1.24). Catalysed by dephospho-CoA kinase: CUU95_14915.

## Biotin biosynthesis, pimeloyl-ACP/CoA => biotin (module M00123, complete in this genome)
1) Pimeloyl-[acyl-carrier protein] <=> 8-Amino-7-oxononanoate. Pimeloyl-[acyl-carrier protein] + L-Alanine <=> 8-Amino-7-oxononanoate + Acyl-carrier protein + CO2 (R10124, EC 2.3.1.47). Catalysed by 8-amino-7-oxononanoate synthase: bioF (CUU95_03015).
2) New starting compound: Pimeloyl-CoA <=> 8-Amino-7-oxononanoate. Pimeloyl-CoA + L-Alanine <=> 8-Amino-7-oxononanoate + CoA + CO2 (R03210, EC 2.3.1.47). Catalysed by 8-amino-7-oxononanoate synthase: bioF.
3) 8-Amino-7-oxononanoate <=> 7,8-Diaminononanoate. S-Adenosyl-L-methionine + 8-Amino-7-oxononanoate <=> S-Adenosyl-4-methylthio-2-oxobutanoate + 7,8-Diaminononanoate (R03231, EC 2.6.1.62). Catalysed by adenosylmethionine---8-amino-7-oxononanoate aminotransferase: bioA (CUU95_03035).
4) 7,8-Diaminononanoate <=> Dethiobiotin. ATP + 7,8-Diaminononanoate + CO2 <=> ADP + Orthophosphate + Dethiobiotin (R03182, EC 6.3.3.3). Catalysed by dethiobiotin synthetase: bioD (CUU95_03030).
5) Dethiobiotin <=> Biotin. Dethiobiotin + Sulfur donor + 2 S-Adenosyl-L-methionine + 2 e- + 2 H+ <=> Biotin + 2 L-Methionine + 2 5'-Deoxyadenosine (R01078, EC 2.8.1.6). Catalysed by biotin synthase: bioB (CUU95_03010).

## Molybdenum cofactor biosynthesis, GTP => molybdenum cofactor (module M00880, complete in this genome)
1) GTP <=> (8S)-3',8-Cyclo-7,8-dihydroguanosine 5'-triphosphate. GTP + S-Adenosyl-L-methionine + Reduced acceptor <=> (8S)-3',8-Cyclo-7,8-dihydroguanosine 5'-triphosphate + 5'-Deoxyadenosine + L-Methionine + Acceptor (R09394, EC 4.1.99.22). Catalysed by GTP 3',8-cyclase: moaA (CUU95_08575), moaA (CUU95_14555).
2) (8S)-3',8-Cyclo-7,8-dihydroguanosine 5'-triphosphate <=> Precursor Z. (8S)-3',8-Cyclo-7,8-dihydroguanosine 5'-triphosphate + H2O <=> Precursor Z + Diphosphate (R11372, EC 4.6.1.17). Catalysed by cyclic pyranopterin monophosphate synthase: moaC (CUU95_16165).
3) Precursor Z <=> Molybdopterin. Precursor Z + 2 Thiocarboxy-[sulfur-carrier protein] <=> Molybdopterin + 2 Sulfur-carrier protein (R09395, EC 2.8.1.12). Catalysed by molybdopterin synthase catalytic subunit: CUU95_16160.
4) Molybdopterin <=> Adenylated molybdopterin. ATP + Molybdopterin <=> Diphosphate + Adenylated molybdopterin (R09726, EC 2.7.7.75). Catalysed by molybdopterin adenylyltransferase: moaB (CUU95_08640), moaB (CUU95_14540).
5) Adenylated molybdopterin <=> Molybdoenzyme molybdenum cofactor. Adenylated molybdopterin + Molybdate <=> Molybdoenzyme molybdenum cofactor + AMP + H2O (R09735, EC 2.10.1.1). Catalysed by molybdopterin molybdotransferase: CUU95_08580, CUU95_08645, CUU95_14545.

## GABA (gamma-Aminobutyrate) shunt (module M00027, complete in this genome)
1) L-Glutamate <=> 4-Aminobutanoate. L-Glutamate <=> 4-Aminobutanoate + CO2 (R00261, EC 4.1.1.15). Catalysed by glutamate decarboxylase: CUU95_09495.
2) 4-Aminobutanoate <=> Succinate semialdehyde. 4-Aminobutanoate + 2-Oxoglutarate <=> Succinate semialdehyde + L-Glutamate (R01648, EC 2.6.1.19). Catalysed by 4-aminobutyrate aminotransferase / (S)-3-amino-2-methylpropionate transaminase / 5-aminovalerate transaminase: gabT (CUU95_02550), gabT (CUU95_08435).
3) Succinate semialdehyde <=> Succinate. Succinate semialdehyde + NAD+ + H2O <=> Succinate + NADH + H+ (R00713, EC 1.2.1.16). Catalysed by succinate-semialdehyde dehydrogenase / glutarate-semialdehyde dehydrogenase: gabD (CUU95_08430), CUU95_11050, gabD (CUU95_12855), gabD (CUU95_14695). Alternatively: Succinate semialdehyde + NADP+ + H2O <=> Succinate + NADPH + H+ (R00714, EC 1.2.1.16, 1.2.1.79). Catalysed by succinate-semialdehyde dehydrogenase / glutarate-semialdehyde dehydrogenase: gabD, CUU95_11050.

## Adenine ribonucleotide biosynthesis, IMP => ADP,ATP (module M00049, complete in this genome)
1) IMP <=> N6-(1,2-Dicarboxyethyl)-AMP. GTP + IMP + L-Aspartate <=> GDP + Orthophosphate + N6-(1,2-Dicarboxyethyl)-AMP (R01135, EC 6.3.4.4). Catalysed by adenylosuccinate synthase: CUU95_13225.
2) N6-(1,2-Dicarboxyethyl)-AMP <=> AMP. N6-(1,2-Dicarboxyethyl)-AMP <=> Fumarate + AMP (R01083, EC 4.3.2.2). Catalysed by adenylosuccinate lyase: CUU95_00760.
3) AMP <=> ADP. ATP + AMP <=> 2 ADP (R00127, EC 2.7.4.3). Catalysed by adenylate kinase: CUU95_09860.
4) ADP <=> ATP. ATP + NDP <=> ADP + Nucleoside triphosphate (R00331, EC 2.7.4.6). Catalysed by nucleoside-diphosphate kinase: CUU95_02875.

## Polyamine biosynthesis, arginine => agmatine => putrescine => spermidine (module M00133, complete in this genome)
1) L-Arginine <=> Agmatine. L-Arginine <=> Agmatine + CO2 (R00566, EC 4.1.1.19). Catalysed by arginine decarboxylase: CUU95_09245.
2) Agmatine <=> Putrescine. Agmatine + H2O <=> Putrescine + Urea (R01157, EC 3.5.3.11). Catalysed by agmatinase: speB (CUU95_07955).
3) New starting compound: S-Adenosyl-L-methionine <=> S-Adenosylmethioninamine. S-Adenosyl-L-methionine + H+ <=> S-Adenosylmethioninamine + CO2 (R00178, EC 4.1.1.50). Catalysed by S-adenosylmethionine decarboxylase: speD (CUU95_10540).
4) S-Adenosylmethioninamine + Putrescine <=> Spermidine. S-Adenosylmethioninamine + Putrescine <=> 5'-Methylthioadenosine + Spermidine (R01920, EC 2.5.1.16). Catalysed by spermidine synthase: CUU95_06885.

## CMP-KDO biosynthesis, ribulose-5P => CMP-KDO (module M00063, complete in this genome)
1) D-Ribulose 5-phosphate <=> D-Arabinose 5-phosphate. D-Arabinose 5-phosphate <=> D-Ribulose 5-phosphate (R01530, EC 5.3.1.13). Catalysed by arabinose-5-phosphate isomerase: CUU95_13395.
2) D-Arabinose 5-phosphate <=> 3-Deoxy-D-manno-octulosonate 8-phosphate. 3-Deoxy-D-manno-octulosonate 8-phosphate + Orthophosphate <=> Phosphoenolpyruvate + D-Arabinose 5-phosphate + H2O (R03254, EC 2.5.1.55). Catalysed by 2-dehydro-3-deoxyphosphooctonate aldolase (KDO 8-P synthase): CUU95_02455.
3) 3-Deoxy-D-manno-octulosonate 8-phosphate <=> 3-Deoxy-D-manno-octulosonate. 3-Deoxy-D-manno-octulosonate 8-phosphate + H2O <=> 3-Deoxy-D-manno-octulosonate + Orthophosphate (R03350, EC 3.1.3.45). Catalysed by 3-deoxy-D-manno-octulosonate 8-phosphate phosphatase (KDO 8-P phosphatase): CUU95_13390.
4) 3-Deoxy-D-manno-octulosonate <=> CMP-3-deoxy-D-manno-octulosonate. CTP + 3-Deoxy-D-manno-octulosonate <=> Diphosphate + CMP-3-deoxy-D-manno-octulosonate (R03351, EC 2.7.7.38). Catalysed by 3-deoxy-manno-octulosonate cytidylyltransferase (CMP-KDO synthetase): CUU95_13675.

## Histidine degradation, histidine => N-formiminoglutamate => glutamate (module M00045, complete in this genome)
1) L-Histidine <=> Urocanate. L-Histidine <=> Urocanate + Ammonia (R01168, EC 4.3.1.3). Catalysed by histidine ammonia-lyase: hutH (CUU95_12895).
2) Urocanate <=> 4-Imidazolone-5-propanoate. 4-Imidazolone-5-propanoate <=> Urocanate + H2O (R02914, EC 4.2.1.49). Catalysed by urocanate hydratase: hutU (CUU95_12900).
3) 4-Imidazolone-5-propanoate <=> N-Formimino-L-glutamate. 4-Imidazolone-5-propanoate + H2O <=> N-Formimino-L-glutamate (R02288, EC 3.5.2.7). Catalysed by imidazolonepropionase: CUU95_12910.
4) N-Formimino-L-glutamate <=> N-Formyl-L-glutamate. Reaction R02286. No gene is listed for this step.
5) N-Formyl-L-glutamate <=> L-Glutamate. Reaction R00525. No gene is listed for this step.
* Alternative to steps 4-5: N-Formimino-L-glutamate <=> L-Glutamate. N-Formimino-L-glutamate + H2O <=> L-Glutamate + Formamide (R02285, EC 3.5.3.8). Catalysed by formiminoglutamase: CUU95_07855, CUU95_12905.

## Entner-Doudoroff pathway, glucose-6P => glyceraldehyde-3P + pyruvate (module M00008, complete in this genome)
1) beta-D-Glucose 6-phosphate <=> D-Glucono-1,5-lactone 6-phosphate. beta-D-Glucose 6-phosphate + NADP+ <=> D-Glucono-1,5-lactone 6-phosphate + NADPH + H+ (R02736, EC 1.1.1.363, 1.1.1.49). Catalysed by glucose-6-phosphate 1-dehydrogenase: zwf (CUU95_17180).
2) D-Glucono-1,5-lactone 6-phosphate <=> 6-Phospho-D-gluconate. D-Glucono-1,5-lactone 6-phosphate + H2O <=> 6-Phospho-D-gluconate (R02035, EC 3.1.1.31). Catalysed by 6-phosphogluconolactonase: pgl (CUU95_17175).
3) 6-Phospho-D-gluconate <=> 2-Dehydro-3-deoxy-6-phospho-D-gluconate. 6-Phospho-D-gluconate <=> 2-Dehydro-3-deoxy-6-phospho-D-gluconate + H2O (R02036, EC 4.2.1.12). Catalysed by phosphogluconate dehydratase: CUU95_17135.
4) 2-Dehydro-3-deoxy-6-phospho-D-gluconate <=> D-Glyceraldehyde 3-phosphate + Pyruvate (R05605, EC 4.1.2.14). Catalysed by 2-dehydro-3-deoxyphosphogluconate aldolase / (4S)-4-hydroxy-2-oxoglutarate aldolase: CUU95_17170.

## Glycine cleavage system (module M00621, complete in this genome)
1) Glycine + Lipoylprotein <=> [Protein]-S8-aminomethyldihydrolipoyllysine + CO2 (R03425, EC 1.4.4.2). Catalysed by glycine cleavage system P protein (glycine dehydrogenase): gcvP (CUU95_15005).
2) [Protein]-S8-aminomethyldihydrolipoyllysine + Tetrahydrofolate <=> Dihydrolipoylprotein + 5,10-Methylenetetrahydrofolate + Ammonia (R04125, EC 2.1.2.10). Catalysed by glycine cleavage system T protein (aminomethyltransferase): gcvT (CUU95_15020).
3) Dihydrolipoylprotein <=> Lipoylprotein. Dihydrolipoylprotein + NAD+ <=> Lipoylprotein + NADH + H+ (R03815, EC 1.8.1.4). Catalysed by dihydrolipoyl dehydrogenase: lpdA.
4) From the substrate of step 2: Glycine + Tetrahydrofolate <=> Ammonia + 5,10-Methylenetetrahydrofolate. Glycine + Tetrahydrofolate + NAD+ <=> 5,10-Methylenetetrahydrofolate + Ammonia + CO2 + NADH + H+ (R01221, EC 1.4.1.27). Catalysed by glycine cleavage system P protein (glycine dehydrogenase): gcvP; dihydrolipoyl dehydrogenase: lpdA; glycine cleavage system T protein (aminomethyltransferase): gcvT; glycine cleavage system H protein: gcvH (CUU95_15010).

## Leucine biosynthesis, 2-oxoisovalerate => 2-oxoisocaproate (module M00432, complete in this genome)
1) 3-Methyl-2-oxobutanoic acid + Acetyl-CoA <=> alpha-Isopropylmalate. alpha-Isopropylmalate + CoA <=> Acetyl-CoA + 3-Methyl-2-oxobutanoic acid + H2O (R01213, EC 2.3.3.13). Catalysed by 2-isopropylmalate synthase: CUU95_10455, leuA (CUU95_13130).
